Vitamin B12 metabolism in Enterococcus faecalis B4259
Subsystem of AGORA2 Enterococcus faecalis B4259, a genome-scale metabolic model of Enterococcus faecalis B4259, version 2.01. It holds 11 reactions and 1 gene.

- ATP + Cobinamide + H+ <-> Adenosyl cobinamide + triphosphate(5-) in the cytosol. Cobinamide adenyltransferase (EC 2.5.1.17), no gene assigned.
- Adenosyl cobinamide + ATP -> Adenosyl cobinamide phosphate + ADP + H+ in the cytosol. Adenosyl cobinamide kinase (EC 2.7.1.156), no gene assigned.
- Adenosyl cobinamide phosphate + GTP + H+ -> Adenosine-GDP-cobinamide + Diphosphate in the cytosol. Adenosyl cobinamide phosphate guanyltransferase (EC 2.7.1.156), no gene assigned.
- Adenosine-GDP-cobinamide + N1-(alpha-D-ribosyl)-5,6-dimethylbenzimidazole -> Adenosylcobalamin + GMP + H+ in the cytosol. Adenosylcobalamin 5-phosphate synthase (EC 3.1.3.73), no gene assigned.
- 2 S-Adenosyl-L-methionine + Coproporphyrinogen III -> 2 CO2 + 2 5-Deoxyadenosine + 2 L-methionine + Protoporphyrinogen IX in the cytosol. Oxygen Independent coproporphyrinogen-III oxidase (EC 1.3.99.22), no gene assigned.
- 3 Fumarate + Protoporphyrinogen IX -> Protoporphyrin + 3 Succinate in the cytosol. protoporphyrinogen oxidase (anaerobic) (EC 1.3.3.4), no gene assigned.
- ATP + Cob(I)yrinate a,c diamide + H+ -> Adenosyl cobyrinate diamide + triphosphate(5-) in the cytosol. cob(I)yrinic acid a,c-diamide adenosyltransferase (EC 2.5.1.17), encoded by 1157403.3.1675_31.peg.
- N1-(5-Phospho-alpha-D-ribosyl)-5,6-dimethylbenzimidazole + H2O -> phosphate + N1-(alpha-D-ribosyl)-5,6-dimethylbenzimidazole in the cytosol. alpha-ribazole 5-phosphate phosphatase (EC 3.1.3.-), no gene assigned.
- 2 S-Adenosyl-L-methionine + Uroporphyrinogen III -> 2 S-Adenosyl-L-homocysteine + dihydrosirohydrochlorin + H+ in the cytosol. uroporphyrinogen methyltransferase (EC 2.1.1.107), no gene assigned.
- dihydrosirohydrochlorin + NAD+ -> H+ + NADH + sirohydrochlorin in the cytosol. sirohydrochlorin dehydrogenase (NAD) (EC 1.3.1.76, 2.1.1.107), no gene assigned.
- Fe2+ + sirohydrochlorin -> 3 H+ + Siroheme in the cytosol. sirohydrochlorin ferrochelatase (EC 2.1.1.107, 1.3.1.76, 4.99.1.4), no gene assigned.